Methionine Metabolism in an organism or community that the file does not name
Subsystem of E. coli iJR904 (bioasp/meneco-pp), a genome-scale metabolic model of an organism or community that the file does not name. It holds 5 reactions.
The model file names no subsystems; reactions are grouped by the subsystem or pathway that their identifiers have in BiGG, VMH, KEGG or MetaCyc, so a group may be only a fragment of its pathway.

reaction | equation | compartment | EC | gene rule | PMID
S-adenosylhomocysteine nucleosidase | S-Adenosyl-L-homocysteine + H2O -> S-Ribosyl-L-homocysteine + Adenine | cytosol | 3.2.2.9 | - | -
S-ribosylhomocysteine cleavage enzyme | S-Ribosyl-L-homocysteine -> 4,5-dihydroxy-2,3-pentanedione + hcys-L | cytosol | 4.4.1.21 | - | -
4,5-dihydroxy-2,3-pentanedione cyclization (spontaneous) | 4,5-dihydroxy-2,3-pentanedione -> H2O + 4-hydroxy-5-methyl-3(2H)-furanone | cytosol | - | - | -
Homoserine O-succinyltransferase | hom-L + Succinyl-CoA -> O-Succinyl-L-homoserine + CoA | cytosol | 2.3.1.46 | - | -
O-succinylhomoserine lyase (L-cysteine) | cys-L + O-Succinyl-L-homoserine -> Succinate + H+ + cyst-L | cytosol | 2.5.1.48 | - | -